Generic genome-scale metabolic model of Homo sapiens (vttresearch/Comp2GPR): Reactions with no subsystem (part 9 of 12)
Organism: Homo sapiens
1522 reactions and 1065 genes.

reaction | equation | compartment | EC | gene rule | PMID
MAR02946: long-chain-fatty-acid-CoA ligase ((9E)-tetradecenoic acid) | (9E)-tetradecenoic acid + ATP + CoA -> (9E)-tetradecenoyl-CoA + AMP + PPi | endoplasmic reticulum | 6.2.1.3 | ACSL4 or ACSBG1 or ACSL3 or ACSBG2 or SLC27A2 or ACSL1 or ACSL6 or ACSL5 | -
MAR02999: long-chain-fatty-acid-CoA ligase ((9Z,12Z,15Z,18Z)-TTA) | (9Z,12Z,15Z,18Z)-TTA + ATP + CoA -> (9Z,12Z,15Z,18Z)-tetracosatetraenoyl-CoA + AMP + PPi | endoplasmic reticulum | 6.2.1.3 | ACSL4 or ACSBG1 or ACSL3 or ACSBG2 or SLC27A2 or ACSL1 or ACSL6 or ACSL5 | -
MAR02951: long-chain-fatty-acid-CoA ligase (7-palmitoleic acid) | 7-palmitoleic acid + ATP + CoA -> 7-hexadecenoyl-CoA + AMP + PPi | endoplasmic reticulum | 6.2.1.3 | ACSL4 or ACSBG1 or ACSL3 or ACSBG2 or SLC27A2 or ACSL1 or ACSL6 or ACSL5 | -
MAR02970: long-chain-fatty-acid-CoA ligase (8,11-eicosadienoic acid) | 8,11-eicosadienoic acid + ATP + CoA -> (8Z,11Z)-eicosadienoyl-CoA + AMP + PPi | endoplasmic reticulum | 6.2.1.3 | ACSL4 or ACSBG1 or ACSL3 or ACSBG2 or SLC27A2 or ACSL1 or ACSL6 or ACSL5 | -
MAR02969: long-chain-fatty-acid-CoA ligase (9-eicosenoic acid) | 9-eicosenoic acid + ATP + CoA -> 9-eicosenoyl-CoA + AMP + PPi | endoplasmic reticulum | 6.2.1.3 | ACSL4 or ACSBG1 or ACSL3 or ACSBG2 or SLC27A2 or ACSL1 or ACSL6 or ACSL5 | -
MAR02956: long-chain-fatty-acid-CoA ligase (9-heptadecylenic acid) | 9-heptadecylenic acid + ATP + CoA -> 9-heptadecenoyl-CoA + AMP + PPi | endoplasmic reticulum | 6.2.1.3 | ACSL4 or ACSBG1 or ACSL3 or ACSBG2 or SLC27A2 or ACSL1 or ACSL6 or ACSL5 | -
MAR00997: prostaglandin-endoperoxide synthase (arachidonate) | arachidonate + H+ + NADPH + O2 -> 15(R)-HETE + H2O + NADP+ | endoplasmic reticulum | 1.14.99.1 | PTGS2 or PTGS1 | -
MAR01000: arachidonate 5-lipoxygenase (15(R)-HETE) | 15(R)-HETE + O2 -> (5S,6S)-epoxy-(15R)-hydroxy-ETE + H2O | endoplasmic reticulum | 1.13.11.34 | ALOX5 | 11323741, 11323741, 9870464
MAR01004: microsomal epoxide hydrolase ((5S,6S)-epoxy-(15R)-hydroxy-ETE) | (5S,6S)-epoxy-(15R)-hydroxy-ETE + H2O <-> 15-epi-lipoxin A4 | endoplasmic reticulum | 3.3.2.9, 3.3.2.10 | EPHX2 or EPHX1 | 11323741, 9870464, 11323741
MAR01008: microsomal epoxide hydrolase ((5S,6S)-epoxy-(15R)-hydroxy-ETE) | (5S,6S)-epoxy-(15R)-hydroxy-ETE + H2O <-> 15-epi-lipoxin B4 | endoplasmic reticulum | 3.3.2.9, 3.3.2.10 | EPHX2 or EPHX1 | 11323741, 11323741, 9870464
MAR02963: long-chain-fatty-acid-CoA ligase (cis-vaccenic acid) | ATP + cis-vaccenic acid + CoA -> AMP + cis-vaccenoyl-CoA + PPi | endoplasmic reticulum | 6.2.1.3 | ACSL4 or ACSBG1 or ACSL3 or ACSBG2 or SLC27A2 or ACSL1 or ACSL6 or ACSL5 | -
MAR20025 | DHA + O2 + FMNH2 -> FMN + H2O + 21-hydroxy-(4Z,7Z,10Z,13Z,16Z,19Z)-docosahexaenoate | endoplasmic reticulum | 1.14.14.1 | CYP2E1 | -
MAR01391: prostaglandin-endoperoxide synthase (dihomo-gamma-linolenate) | dihomo-gamma-linolenate + 2 O2 -> prostaglandin G1 | endoplasmic reticulum | 1.14.99.1 | PTGS2 or PTGS1 | 9115911, 9732298
MAR01393: prostaglandin-endoperoxide synthase (prostaglandin G1) | 2 H+ + prostaglandin G1 <-> H2O + prostaglandin H1 | endoplasmic reticulum | 1.14.99.1 | PTGS2 or PTGS1 | -
MAR02961: long-chain-fatty-acid-CoA ligase (elaidate) | ATP + CoA + elaidate -> (9E)-octadecenoyl-CoA + AMP + PPi | endoplasmic reticulum | 6.2.1.3 | ACSL4 or ACSBG1 or ACSL3 or ACSBG2 or SLC27A2 or ACSL1 or ACSL6 or ACSL5 | -
MAR20023 | EPA + O2 + FMNH2 -> FMN + H2O + 19-hydroxy-(5Z,8Z,11Z,14Z,17Z)-eicosapentaenoate | endoplasmic reticulum | 1.14.14.1 | CYP2E1 | -
MAR20027 | lauric acid + O2 + FMNH2 -> FMN + H2O + 11-hydroxydodecanoate | endoplasmic reticulum | 1.14.14.1 | CYP2E1 | -
MAR02971: long-chain-fatty-acid-CoA ligase (mead acid) | ATP + CoA + mead acid -> (5Z,8Z,11Z)-eicosatrienoyl-CoA + AMP + PPi | endoplasmic reticulum | 6.2.1.3 | ACSL4 or ACSBG1 or ACSL3 or ACSBG2 or SLC27A2 or ACSL1 or ACSL6 or ACSL5 | -
MAR20021 | mead acid + O2 + FMNH2 -> FMN + H2O + 19-hydroxy-(5Z,8Z,11Z)-eicosatrienoate | endoplasmic reticulum | 1.14.14.1 | CYP2E1 | -
MAR20029 | myristic acid + O2 + FMNH2 -> FMN + H2O + 13-hydroxytetradecanoate | endoplasmic reticulum | 1.14.14.1 | CYP2E1 | -
MAR02948: long-chain-fatty-acid-CoA ligase (pentadecylic acid) | ATP + CoA + pentadecylic acid -> AMP + pentadecanoyl-CoA + PPi | endoplasmic reticulum | 6.2.1.3 | ACSL4 or ACSBG1 or ACSL3 or ACSBG2 or SLC27A2 or ACSL1 or ACSL6 or ACSL5 | -
MAR02306: Sterol O-Acyltransferase | (2E)-hexadecenoyl-CoA + cholesterol -> cholesterol-ester-palmn + CoA | endoplasmic reticulum | 2.3.1.26 | SOAT1 or SOAT2 | 2760547, 7822296, 9242919
MAR03693: Steryl-ester acylhydrolase | cholesterol-ester-palmn + H2O -> cholesterol + H+ + palmitolate | endoplasmic reticulum | 3.1.1.13 | LIPA or CEL | 11230747, 8112342
MAR10038: cholesterol-ester pool formation and breakdown | cholesterol-ester pool <-> 0.0004 cholesterol-ester-10,13,16,19-docosa + 0.0004 cholesterol-ester-10,13,16-docosa + 0.0004 cholesterol-ester-10-hepta + 0.0004 cholesterol-ester-11,14,17-eico + 0.0004 cholesterol-ester-11,14-eicosa + 0.0004 cholesterol-ester-11-docose + 0.0004 cholesterol-ester-11-eico + 0.0004 cholesterol-ester-12,15,18,21-tetracosa + 0.0004 cholesterol-ester-13,16,19-doco + 0.0004 cholesterol-ester-13,16-docosa + 0.0004 cholesterol-ester-13-docose + 0.0004 cholesterol-ester-13-eicose + 0.0004 cholesterol-ester-13-octade + 0.0004 cholesterol-ester-15-tetra + 0.0278 cholesterol-ester-4,7,10,13,16,19-doco + 0.0038 cholesterol-ester-4,7,10,13,16-docosa + 0.0116 cholesterol-ester-5,8,11,14,17-eico + 0.0004 cholesterol-ester-5,8,11-eico + 0.0004 cholesterol-ester-5-tetra + 0.0004 cholesterol-ester-6,9,12,15,18,21-tetra + 0.0004 cholesterol-ester-6,9,12,15,18-tetraco + 0.0025 cholesterol-ester-6,9,12,15-octa + 0.0004 cholesterol-ester-6,9-octa + 0.0059 cholesterol-ester-7,10,13,16,19-docosa + 0.0014 cholesterol-ester-7,10,13,16-docosa + 0.0004 cholesterol-ester-7-hexa + 0.0004 cholesterol-ester-7-octade + 0.0004 cholesterol-ester-7-tetrade + 0.0115 cholesterol-ester-8,11,14,17-eico + 0.0004 cholesterol-ester-8,11-eico + 0.0004 cholesterol-ester-9,12,15,18,21-tetra + 0.0004 cholesterol-ester-9,12,15,18-tetraco + 0.0004 cholesterol-ester-9-eicose + 0.0004 cholesterol-ester-9-heptade + 0.0004 cholesterol-ester-9-octa + 0.0004 cholesterol-ester-9-tetrade + 0.1083 cholesterol-ester-arach + 0.025 cholesterol-ester-cis-vac + 0.0215 cholesterol-ester-dihomo-gamma + 0.0004 cholesterol-ester-docosa + 0.0004 cholesterol-ester-eico + 0.0029 cholesterol-ester-gamma-lin + 0.0004 cholesterol-ester-heneico + 0.0004 cholesterol-ester-hepta + 0.0004 cholesterol-ester-hexacosa + 0.0004 cholesterol-ester-hexecose + 0.0004 cholesterol-ester-laur + 0.1915 cholesterol-ester-lin + 0.0084 cholesterol-ester-linolen + 0.0133 cholesterol-ester-myrist + 0.0004 cholesterol-ester-nanode + 0.1545 cholesterol-ester-ol + 0.222 cholesterol-ester-palm + 0.0219 cholesterol-ester-palmn + 0.0004 cholesterol-ester-penta + 0.1498 cholesterol-ester-stea + 0.0004 cholesterol-ester-tetraco + 0.0004 cholesterol-ester-trico + 0.0004 cholesterol-ester-tridec | endoplasmic reticulum | - | - | -
MAR03742: Steryl-ester acylhydrolase | cholesterol-ester-10,13,16-docosa + H2O -> 10,13,16-docosatriynoic acid + cholesterol + H+ | endoplasmic reticulum | 3.1.1.13 | LIPA or CEL | -
MAR03695: Steryl-ester acylhydrolase | cholesterol-ester-10-hepta + H2O -> (10Z)-heptadecenoic acid + cholesterol + H+ | endoplasmic reticulum | 3.1.1.13 | LIPA or CEL | -
MAR03728: Steryl-ester acylhydrolase | cholesterol-ester-11,14,17-eico + H2O -> (11Z,14Z,17Z)-eicosatrienoic acid + cholesterol + H+ | endoplasmic reticulum | 3.1.1.13 | LIPA or CEL | -
MAR03714: Steryl-ester acylhydrolase | cholesterol-ester-11-docose + H2O -> cholesterol + cis-cetoleic acid + H+ | endoplasmic reticulum | 3.1.1.13 | LIPA or CEL | -
MAR03707: Steryl-ester acylhydrolase | cholesterol-ester-11-eico + H2O -> cholesterol + cis-gondoic acid + H+ | endoplasmic reticulum | 3.1.1.13 | LIPA or CEL | -
MAR03731: Steryl-ester acylhydrolase | cholesterol-ester-12,15,18,21-tetracosa + H2O -> 12,15,18,21-tetracosatetraenoic acid + cholesterol + H+ | endoplasmic reticulum | 3.1.1.13 | LIPA or CEL | -
MAR03729: Steryl-ester acylhydrolase | cholesterol-ester-13,16,19-doco + H2O -> 13,16,19-docosatrienoic acid + cholesterol + H+ | endoplasmic reticulum | 3.1.1.13 | LIPA or CEL | -
MAR03741: Steryl-ester acylhydrolase | cholesterol-ester-13,16-docosa + H2O -> (13Z,16Z)-docosadienoic acid + cholesterol + H+ | endoplasmic reticulum | 3.1.1.13 | LIPA or CEL | -
MAR03706: Steryl-ester acylhydrolase | cholesterol-ester-13-eicose + H2O -> (13Z)-eicosenoic acid + cholesterol + H+ | endoplasmic reticulum | 3.1.1.13 | LIPA or CEL | -
MAR03698: Steryl-ester acylhydrolase | cholesterol-ester-13-octade + H2O -> (13Z)-octadecenoic acid + cholesterol + H+ | endoplasmic reticulum | 3.1.1.13 | LIPA or CEL | -
MAR03717: Steryl-ester acylhydrolase | cholesterol-ester-15-tetra + H2O -> cholesterol + H+ + nervonic acid | endoplasmic reticulum | 3.1.1.13 | LIPA or CEL | -
MAR03727: Steryl-ester acylhydrolase | cholesterol-ester-4,7,10,13,16,19-doco + H2O -> cholesterol + DHA + H+ | endoplasmic reticulum | 3.1.1.13 | LIPA or CEL | -
MAR03739: Steryl-ester acylhydrolase | cholesterol-ester-4,7,10,13,16-docosa + H2O -> (4Z,7Z,10Z,13Z,16Z)-DPA + cholesterol + H+ | endoplasmic reticulum | 3.1.1.13 | LIPA or CEL | -
MAR03710: Steryl-ester acylhydrolase | cholesterol-ester-5,8,11-eico + H2O -> cholesterol + H+ + mead acid | endoplasmic reticulum | 3.1.1.13 | LIPA or CEL | -
MAR03689: Steryl-ester acylhydrolase | cholesterol-ester-5-tetra + H2O -> cholesterol + H+ + physeteric acid | endoplasmic reticulum | 3.1.1.13 | LIPA or CEL | -
MAR03726: Steryl-ester acylhydrolase | cholesterol-ester-6,9,12,15,18,21-tetra + H2O -> (6Z,9Z,12Z,15Z,18Z,21Z)-THA + cholesterol + H+ | endoplasmic reticulum | 3.1.1.13 | LIPA or CEL | -
MAR03738: Steryl-ester acylhydrolase | cholesterol-ester-6,9,12,15,18-tetraco + H2O -> (6Z,9Z,12Z,15Z,18Z)-TPA + cholesterol + H+ | endoplasmic reticulum | 3.1.1.13 | LIPA or CEL | -
MAR03721: Steryl-ester acylhydrolase | cholesterol-ester-6,9,12,15-octa + H2O -> cholesterol + H+ + stearidonic acid | endoplasmic reticulum | 3.1.1.13 | LIPA or CEL | -
MAR03703: Steryl-ester acylhydrolase | cholesterol-ester-6,9-octa + H2O -> (6Z,9Z)-octadecadienoic acid + cholesterol + H+ | endoplasmic reticulum | 3.1.1.13 | LIPA or CEL | -
MAR03736: Steryl-ester acylhydrolase | cholesterol-ester-7,10,13,16-docosa + H2O -> adrenic acid + cholesterol + H+ | endoplasmic reticulum | 3.1.1.13 | LIPA or CEL | -
MAR03692: Steryl-ester acylhydrolase | cholesterol-ester-7-hexa + H2O -> 7-palmitoleic acid + cholesterol + H+ | endoplasmic reticulum | 3.1.1.13 | LIPA or CEL | -
MAR03702: Steryl-ester acylhydrolase | cholesterol-ester-7-octade + H2O -> (7Z)-octadecenoic acid + cholesterol + H+ | endoplasmic reticulum | 3.1.1.13 | LIPA or CEL | -
MAR03688: Steryl-ester acylhydrolase | cholesterol-ester-7-tetrade + H2O -> (7Z)-tetradecenoic acid + cholesterol + H+ | endoplasmic reticulum | 3.1.1.13 | LIPA or CEL | -
MAR03722: Steryl-ester acylhydrolase | cholesterol-ester-8,11,14,17-eico + H2O -> cholesterol + H+ + omega-3-arachidonic acid | endoplasmic reticulum | 3.1.1.13 | LIPA or CEL | -
MAR03709: Steryl-ester acylhydrolase | cholesterol-ester-8,11-eico + H2O -> 8,11-eicosadienoic acid + cholesterol + H+ | endoplasmic reticulum | 3.1.1.13 | LIPA or CEL | -
MAR03725: Steryl-ester acylhydrolase | cholesterol-ester-9,12,15,18,21-tetra + H2O -> (9Z,12Z,15Z,18Z,21Z)-TPA + cholesterol + H+ | endoplasmic reticulum | 3.1.1.13 | LIPA or CEL | -
MAR03737: Steryl-ester acylhydrolase | cholesterol-ester-9,12,15,18-tetraco + H2O -> (9Z,12Z,15Z,18Z)-TTA + cholesterol + H+ | endoplasmic reticulum | 3.1.1.13 | LIPA or CEL | -
MAR03708: Steryl-ester acylhydrolase | cholesterol-ester-9-eicose + H2O -> 9-eicosenoic acid + cholesterol + H+ | endoplasmic reticulum | 3.1.1.13 | LIPA or CEL | -
MAR03696: Steryl-ester acylhydrolase | cholesterol-ester-9-heptade + H2O -> 9-heptadecylenic acid + cholesterol + H+ | endoplasmic reticulum | 3.1.1.13 | LIPA or CEL | -
MAR03701: Steryl-ester acylhydrolase | cholesterol-ester-9-octa + H2O -> cholesterol + elaidate + H+ | endoplasmic reticulum | 3.1.1.13 | LIPA or CEL | -
MAR03687: Steryl-ester acylhydrolase | cholesterol-ester-9-tetrade + H2O -> (9E)-tetradecenoic acid + cholesterol + H+ | endoplasmic reticulum | 3.1.1.13 | LIPA or CEL | -
MAR03735: Steryl-ester acylhydrolase | cholesterol-ester-arach + H2O -> arachidonate + cholesterol + H+ | endoplasmic reticulum | 3.1.1.13 | LIPA or CEL | 11230747, 8112342
MAR03699: Steryl-ester acylhydrolase | cholesterol-ester-cis-vac + H2O -> cholesterol + cis-vaccenic acid + H+ | endoplasmic reticulum | 3.1.1.13 | LIPA or CEL | -
MAR03733: Steryl-ester acylhydrolase | cholesterol-ester-gamma-lin + H2O -> cholesterol + gamma-linolenate + H+ | endoplasmic reticulum | 3.1.1.13 | LIPA or CEL | 11230747, 8112342
MAR03711: Steryl-ester acylhydrolase | cholesterol-ester-heneico + H2O -> cholesterol + H+ + heneicosanoic acid | endoplasmic reticulum | 3.1.1.13 | LIPA or CEL | -
MAR03718: Steryl-ester acylhydrolase | cholesterol-ester-hexacosa + H2O -> cerotic acid + cholesterol + H+ | endoplasmic reticulum | 3.1.1.13 | LIPA or CEL | -
MAR03719: Steryl-ester acylhydrolase | cholesterol-ester-hexecose + H2O -> cholesterol + H+ + ximenic acid | endoplasmic reticulum | 3.1.1.13 | LIPA or CEL | -
MAR03732: Steryl-ester acylhydrolase | cholesterol-ester-lin + H2O -> cholesterol + H+ + linoleate | endoplasmic reticulum | 3.1.1.13 | LIPA or CEL | 11230747, 8112342
MAR03720: Steryl-ester acylhydrolase | cholesterol-ester-linolen + H2O -> cholesterol + H+ + linolenate | endoplasmic reticulum | 3.1.1.13 | LIPA or CEL | 11230747, 8112342
MAR03704: Steryl-ester acylhydrolase | cholesterol-ester-nanode + H2O -> cholesterol + H+ + nonadecylic acid | endoplasmic reticulum | 3.1.1.13 | LIPA or CEL | -
MAR03700: Steryl-ester acylhydrolase | cholesterol-ester-ol + H2O -> cholesterol + H+ + oleate | endoplasmic reticulum | 3.1.1.13 | LIPA or CEL | 11230747, 8112342
MAR03691: Steryl-ester acylhydrolase | cholesterol-ester-palm + H2O -> cholesterol + H+ + palmitate | endoplasmic reticulum | 3.1.1.13 | LIPA or CEL | 11230747, 8112342
MAR03697: Steryl-ester acylhydrolase | cholesterol-ester-stea + H2O -> cholesterol + H+ + stearate | endoplasmic reticulum | 3.1.1.13 | LIPA or CEL | 11230747, 8112342
MAR03716: Steryl-ester acylhydrolase | cholesterol-ester-tetraco + H2O -> cholesterol + H+ + lignocerate | endoplasmic reticulum | 3.1.1.13 | LIPA or CEL | -
MAR03715: Steryl-ester acylhydrolase | cholesterol-ester-trico + H2O -> cholesterol + H+ + tricosanoic acid | endoplasmic reticulum | 3.1.1.13 | LIPA or CEL | -
MAR03685: Steryl-ester acylhydrolase | cholesterol-ester-tridec + H2O -> cholesterol + H+ + tridecylic acid | endoplasmic reticulum | 3.1.1.13 | LIPA or CEL | -
MAR03743: glycine N-acyltransferase (N-arachidonoylglycine) | CoA + H+ + N-arachidonoylglycine <-> arachidonyl-CoA + glycine | mitochondria | 2.3.1.13 | GLYAT or GLYATL2 or GLYATL1 | 10903396, 10079066
MAR03444: medium-chain acyl-CoA dehydrogenase (arachidonyl-CoA) | arachidonyl-CoA + FAD -> 2-trans-cis,cis,cis,cis-4,8,11,14-eicosapentaenoyl-CoA + FADH2 | mitochondria | 1.3.8.7, 1.3.8.8, 1.3.8.9, 1.3.99.- | ACADVL or ACADL or ACADM or ACAD9 | 10407780, 7775433
MAR03445: enoyl-CoA delta isomerase | 2-trans-cis,cis,cis,cis-4,8,11,14-eicosapentaenoyl-CoA -> trans-3-cis-5,8,11,14-eicosapentaenoyl-CoA | mitochondria | 5.3.3.8 | ECI1 or ECI2 | 7775433, 10407780, 7775433, 10407780
MAR03782: glycine N-acyltransferase (2-methylbutyryl-CoA) | 2-methylbutyryl-CoA + glycine <-> 2-methylbutyrylglycine + CoA + H+ | mitochondria | 2.3.1.13 | GLYAT or GLYATL2 or GLYATL1 | 3707752
MAR03939: 5-aminolevulinate synthase (2-amino-3-oxoadipate) | 2-amino-3-oxoadipate + CoA <-> glycine + succinyl-CoA | mitochondria | 2.3.1.37 | ALAS1 or CPNE7 | 7592562
MAR03756: enoyl-CoA hydratase | 3alpha,7alpha,12alpha-trihydroxy-5beta-cholest-24-enoyl-CoA + H2O <-> 24(R),25(R)-varanoyl-CoA | peroxisome | 4.2.1.17 | EHHADH | 10709654
MAR03824: unspecific monooxygenase (1-alkyl-2-lysoglycerol-3-phosphocholine) | 1-alkyl-2-lysoglycerol-3-phosphocholine + H2O -> choline + H+ + 1-Alkyl-Sn-Glycerol 3-Phosphate | cytosol | 1.14.14.1 | - | -
MAR03914: leukotriene-B4 20-monooxygenase (3-(methylthio)propionic acid) | 3-(methylthio)propionic acid <-> Acrylate + Methanethiol | cytosol | 1.14.14.94 | - | 479166
MAR03920: arylesterase (homocysteine-thiolactone) | H2O + homocysteine-thiolactone <-> H+ + homocysteine | cytosol | 3.1.1.2 | PON1 or PON3 or PON2 | 12234471, 11226414
MAR03986: chitin-component hydrolysis | 2 chitin-component + H2O -> chitobiose | extracellular | 3.2.1.14 | CHIT1 or CHIA | 17267599
MAR04001: acyl-CoA oxidase | FAD + cis-6-dodecenoyl-CoA -> FADH2 + trans,cis-lauro-2,6-dienoyl-CoA | peroxisome | 1.3.3.6 | ACOX3 or ACOX1 or ACOX2 | 11356164, 7775433
MAR04072: S-Adenosyl-L-methionine:DNA (cytosine-5-)-methyltransferase | DNA + SAM -> DNA-5-methylcytosine + H+ + SAH | cytosol | 2.1.1.37 | (DNMT3B and DNMT1) or TRDMT1 or DNMT3A or DNMT3L | -
MAR04188: H+ reduction | 2 H+ + 4 NADPH + PAPS -> activated sulphur + 3 H2O + 4 NADP+ + PAP | cytosol | - | - | -
MAR04199: aminoacylase (N-acetyl-L-alanine) | H2O + N-acetyl-L-alanine <-> acetate + alanine | cytosol | 3.5.1.14 | ACY1 | 9518469
MAR04241: S-Adenosyl-L-methionine:histone-L-lysine N6-methyltransferase | H+ + histone-N6-methyl-L-lysine + SAH <-> histone-L-lysine + SAM | nucleus | 2.1.1.354 | (KMT2C and KMT2B) or (KMT2C and KMT2D) or SETD1A or SUV39H1 or DOT1L or EZH2 or EZH1 or NSD2 or KMT5B or ASH1L or KMT2A or KMT5C or SETDB2 or SETD1B or SETDB1 or SETD7 or NSD3 or SUV39H2 or NSD1 or SETMAR or EHMT1 or SETD2 or KMT5A or SMYD3 or EHMT2 | -
MAR04248: oxo-xanthurenate to xanthurenate conversion | H+ + oxo-xanthurenate <-> xanthurenate | cytosol | - | - | 8986443, 8908429
MAR04320: FAM20B glycosaminoglycan xylosylkinase (mannose-1-phosphate) | ATP + mannose-1-phosphate -> ADP + D-mannose-1,6-bisphosphate + H+ | cytosol | 2.7.1.- | FAM20B | 10085245
MAR04492: ITP:D-mannose 6-phosphotransferase | ITP + mannose -> H+ + IDP + mannose-6-phosphate | cytosol | 2.7.1.1 | HKDC1 or HK1 or HK2 or HK3 | 16906315, 7061426, 7150652, 8717435
MAR04493: dATP:D-mannose 6-phosphotransferase | dATP + mannose -> dADP + H+ + mannose-6-phosphate | cytosol | 2.7.1.1 | HKDC1 or HK1 or HK2 or HK3 | 16906315, 7061426, 7150652, 8717435
MAR04495: ITP:D-glucosamine 6-phosphotransferase | glucosamine + ITP -> glucosamine-6-phosphate + H+ + IDP | cytosol | 2.7.1.1 | HK1 or HK2 | 16906315, 7061426, 7150652, 8717435
MAR04496: dATP:D-glucosamine 6-phosphotransferase | dATP + glucosamine -> dADP + glucosamine-6-phosphate + H+ | cytosol | 2.7.1.1 | HKDC1 or HK1 or HK2 | 16906315, 7061426, 7150652, 8717435
MAR04534: CMP-N-acetylneuraminate monooxygenase (CMP-neuNGc) | CMP-neuNGc + H2O + NADP+ -> CMP-N-acetylneuraminate + H+ + NADPH + O2 | cytosol | 1.14.18.2 | - | 10052592, 1964451, 2249689
MAR00820: ST3 beta-galactoside alpha-2,3-sialyltransferase (CMP-N-acetylneuraminate) | CMP-N-acetylneuraminate + GA1 -> CMP + GM1 + H+ | cytosol | 2.4.3.9 | ST3GAL5 | -
MAR00853: ST8 alpha-N-acetyl-neuraminide alpha-2,8-sialyltransferase (CMP-N-acetylneuraminate) | CMP-N-acetylneuraminate + GD1a -> CMP + GT1b + H+ | cytosol | 2.4.3.8 | ST8SIA1 | -
MAR00845: exo-alpha-sialidase (GT1b) | GT1b + H2O -> GD1b + N-acetylneuraminate | cytosol | 3.2.1.18 | NEU2 or NEU3 or NEU4 or NEU1 | -
MAR00854: ST8 alpha-N-acetyl-neuraminide alpha-2,8-sialyltransferase (CMP-N-acetylneuraminate) | CMP-N-acetylneuraminate + GT1a -> CMP + GQ1b + H+ | cytosol | 2.4.3.8 | ST8SIA1 | -
MAR00847: exo-alpha-sialidase (GQ1b) | GQ1b + H2O -> GT1b + N-acetylneuraminate | cytosol | 3.2.1.18 | NEU2 or NEU3 or NEU4 or NEU1 | -
MAR04540: 4a-hydroxytetrahydrobiopterin dehydratase (4alpha-hydroxytetrahydrobiopterin) | 4alpha-hydroxytetrahydrobiopterin <-> H2O + O2-4a-cyclic-tetrahydrobiopterin | nucleus | 4.2.1.96 | PCBD2 or PCBD1 | 10727395, 8921004, 10727395, 10727395, 10727395
MAR04542: 4a-hydroxytetrahydrobiopterin dehydratase (O2-4a-cyclic-tetrahydrobiopterin) | O2-4a-cyclic-tetrahydrobiopterin <-> quinonoid dihydrobiopterin | nucleus | 4.2.1.96 | PCBD2 or PCBD1 | 8921004
MAR04544: 4a-hydroxytetrahydrobiopterin hydro-lyase | 4alpha-hydroxytetrahydrobiopterin <-> H2O + quinonoid dihydrobiopterin | nucleus | 4.2.1.96 | PCBD2 or PCBD1 | 1988938, 1355046, 10727395
MAR04556: S-Adenosyl-L-methionine:amine N-methyltransferase | N-methylserotonin + SAM <-> bufotenine + 2 H+ + SAH | cytosol | 2.1.1.49 | INMT | -
MAR04657: 5-aminolevulinate synthase (2-amino-3-oxoadipate) | 2-amino-3-oxoadipate + H+ -> 5-aminolevulinate + CO2 | mitochondria | 2.3.1.37 | ALAS1 or ALAS2 or CPNE7 | 7592562
MAR04767: bilirubin-glucuronoside:bilirubin-glucuronoside D-glucuronosyltransferase | bilirubin + bilirubin-bisglucuronoside -> 2 bilirubin-monoglucuronoside | endoplasmic reticulum | - | - | -
MAR04768: uroporphyrin III to uroporphyrinogen III conversion | 6 H+ + uroporphyrin III <-> uroporphyrinogen III | cytosol | - | - | 11281297
MAR04769: uroporphyrin I to uroporphyrinogen III conversion | 6 H+ + uroporphyrin I <-> uroporphyrinogen III | cytosol | - | - | 11281297
MAR04770: coproporphyrin III to coproporphyrinogen III conversion | coproporphyrin III + 6 H+ <-> coproporphyrinogen III | cytosol | - | - | 11281297
MAR04773: coproporphyrin I to coproporphyrinogen I conversion | coproporphyrin I + 6 H+ <-> coproporphyrinogen I | cytosol | - | - | 11281297
MAR04840: 3alpha-hydroxysteroid 3-dehydrogenase (Si-specific) (H2S2O3) | H2O + H2S2O3 -> 2 H+ + H2S + sulfate | cytosol | 1.1.1.50 | - | -
MAR04842: aldehyde dehydrogenase [NAD(P)(+)] (SAM) | SAM -> activated methyl group + SAH | cytosol | 1.2.1.5 | ALDH3B1 or ALDH3B2 or ALDH1A3 | -
MAR05127: NH4+ to H+ conversion | NH4+ <-> H+ + NH3 | cytosol | - | - | -
MAR05128: NH4+ to H+ conversion | NH4+ <-> H+ + NH3 | extracellular | - | - | -
MAR05167: glycyl-tRNA(gly) phosphorylation | 315 ATP + 5 glycyl-tRNA(gly) + 316 H2O + 8 L-alanyl-tRNA(ala) + 3 L-asparaginyl-tRNA(asn) + 7 L-aspartyl-tRNA(asp) + 5 L-cysteinyl-tRNA(cys) + 5 L-glutaminyl-tRNA(gln) + 10 L-glutamyl-tRNA(glu) + L-histidyl-tRNA(his) + 4 L-isoleucyl-tRNA(ile) + 6 L-leucyl-tRNA(leu) + 12 L-lysyl-tRNA(lys) + 3 L-methionyl-tRNA(met) + 9 L-phenylalanyl-tRNA(phe) + 3 L-prolyl-tRNA(pro) + 7 L-seryl-tRNA(ser) + 4 L-threonyl-tRNA(thr) + L-tryptophanyl-tRNA(trp) + L-tyrosyl-tRNA(tyr) + 11 L-valyl-tRNA(val) -> 315 ADP + 415 H+ + 315 Pi + thioredoxin + 8 tRNA(ala) + 3 tRNA(asn) + 7 tRNA(asp) + 5 tRNA(cys) + 5 tRNA(gln) + 10 tRNA(glu) + 5 tRNA(gly) + tRNA(his) + 4 tRNA(ile) + 6 tRNA(leu) + 12 tRNA(lys) + 3 tRNA(met) + 9 tRNA(phe) + 3 tRNA(pro) + 7 tRNA(ser) + 4 tRNA(thr) + tRNA(trp) + tRNA(tyr) + 11 tRNA(val) | cytosol | - | - | 14702039, 15164053, 16097034, 1874447, 1998498, 2176490, 2785919, 3170595
MAR09544: methionine sulfoxide reductase A (oxidized thioredoxin) | H2O + oxidized thioredoxin + peptide-L-methionine <-> peptide-L-methionine-(S)-S-oxide + thioredoxin | cytosol | 1.8.4.11 | MSRA | -
MAR09817: thioredoxin phosphorylation | 104 ATP + 208 H2O + thioredoxin -> 104 ADP + 8 alanine + 3 asparagine + 7 aspartate + 5 cysteine + 10 glutamate + 5 glutamine + 5 glycine + 109 H+ + histidine + 4 isoleucine + 6 leucine + 12 lysine + 3 methionine + 9 phenylalanine + 104 Pi + 3 proline + 7 serine + 4 threonine + tryptophan + tyrosine + 11 valine | cytosol | - | - | -
MAR07282: [protein] to [protein]-L-asparagine conversion | [protein] + asparagine -> [protein]-L-asparagine + H2O | cytosol | - | - | -
MAR07165: [protein] to [protein]-L-cysteine conversion | [protein] + cysteine -> [protein]-L-cysteine + H2O | cytosol | - | - | -
MAR09498: DNA-6-O-methylguanine:protein-L-cysteine S-methyltransferase | [protein]-L-cysteine + DNA containing 6-O-methylguanine -> [protein]-S-methyl-L-cysteine + DNA containing guanine | cytosol | 2.1.1.63 | MGMT | 34982531
MAR06974: [protein] to [protein]-L-lysine conversion | [protein] + lysine -> [protein]-L-lysine + H2O | cytosol | - | - | -
MAR09491: E2 ubiquitin-conjugating enzyme ([protein]-L-lysine) | [protein]-L-lysine + ATP + ubiquitin -> [protein]-N-ubiquityllysine + AMP + PPi | cytosol | 2.3.2.23, 2.3.2.27, 6.2.1.45 | (RNF40 and RNF20) or (UBA2 and SAE1) or (RNF2 and RING1) or HECW1 or MYCBP2 or MYLIP or UBE3C or RNF216 or UBR7 or RNF14 or UBR2 or UBA6 or RNF19A or NEDD4L or NEDD4 or RNF126 or RAD18 or HLTF or UBE2D1 or CHFR or MKRN2 or UBE2T or UBE2A or UBE2K or ITCH or UBE2D4 or CNOT4 or RNF13 or HACE1 or HUWE1 or BRAP or MUL1 or RNF31 or HECTD1 or MARCHF2 or CDC34 or CCNB1IP1 or RNF125 or MIB1 or MID1 or MGRN1 or STUB1 or UBE2I or HERC1 or UBE2W or UBR5 or CBLL1 or UBE2R2 or NEURL1 or UBE2S or RNF167 or SMURF2 or UBE2D3 or UBE4A or CBL or RNF8 or RNF130 or UBE3A or CBLB or FANCL or BIRC6 or RNF19B or RNF146 or UBE2B or TRIM32 or RBBP6 or WWP1 or HECTD3 or UBR4 or HERC2 or UBE2M or UBE4B or UBA1 or UBE2D2 or TRAF7 or TRIM5 or UBE2G1 or RNF128 or MKRN1 or RNF138 or MDM2 or MARCHF7 or RNF144B or BARD1 or HECW2 or HERC3 or RNF185 or MARCHF9 or UBE2Q2 or CBLC or COP1 or UBR3 or MARCHF4 or UBA3 or MARCHF1 or MARCHF6 or RNF217 or SHPRH or UHRF2 or LRSAM1 or HERC4 or UBE3B or RNF144A or TRIP12 or TRIM11 or SH3RF1 or SH3RF2 or UBE2L6 or TRIM63 or UBE2Z or UBR1 or AMFR or UBE2J2 or UBE2Q1 or SYVN1 or ZSWIM2 or RNF149 or RNF25 or RCHY1 or RNF123 or RNF180 or HECTD2 or MARCHF8 or RAG1 or RNF187 or RFWD3 or UBE2E3 or UBE2E1 or RNF139 or SH3RF3 or MARCHF10 or MARCHF3 or UBE2C or CBLL2 or UBE2O or RNF152 or UBE2U or UBE2N or MKRN3 or ZNRF2 or RNF182 or PJA1 or SIAH2 or RNF41 or UBA7 or UBE2E2 or TTC3 or MARCHF11 or UBE2F or UBE2G2 or PRKN or UBE2L3 or ZNRF1 or UBE2H or NHLRC1 or RNF133 or SIAH1 or TRIM33 or MIB2 or TOPORS or MARCHF5 or WWP2 or SMURF1 or UBE2J1 or DZIP3 or PJA2 or RNF5 or NEURL1B or UBE2QL1 or RNF103 or RNF115 or UHRF1 | -
MAR04537: L-tryptophan,tetrahydrobiopterin:oxygen oxidoreductase(5-hydroxylating) | O2 + tetrahydrobiopterin + tryptophan -> 4alpha-hydroxytetrahydrobiopterin + 5-hydroxy-L-tryptophan | cytosol | 1.14.16.4 | TPH1 or TPH2 | -
MAR04539: 4a-hydroxytetrahydrobiopterin dehydratase (4alpha-hydroxytetrahydrobiopterin) | 4alpha-hydroxytetrahydrobiopterin <-> H2O + O2-4a-cyclic-tetrahydrobiopterin | cytosol | 4.2.1.96 | PCBD2 or PCBD1 | 10727395, 8921004, 10727395, 10727395, 10727395
MAR04541: 4a-hydroxytetrahydrobiopterin dehydratase (O2-4a-cyclic-tetrahydrobiopterin) | O2-4a-cyclic-tetrahydrobiopterin <-> quinonoid dihydrobiopterin | cytosol | 4.2.1.96 | PCBD2 or PCBD1 | -
MAR04543: 4a-hydroxytetrahydrobiopterin hydro-lyase | 4alpha-hydroxytetrahydrobiopterin <-> H2O + quinonoid dihydrobiopterin | cytosol | 4.2.1.96 | PCBD2 or PCBD1 | 1988938, 1355046, 10727395
MAR06709: beta-carboline hydrolysis | beta-carboline + 2 H2O <-> tryptophan | cytosol | - | - | -
MAR07616: [protein] to [protein]-L-tyrosine conversion | [protein] + tyrosine -> [protein]-L-tyrosine + H2O | cytosol | - | - | -
MAR09505: alpha-tubulin:L-tyrosine ligase (ADP-forming) | ADP + alpha tubulin + H+ + Pi <-> ATP + detyrosinated alpha-tubulin + tyrosine | cytosol | 6.3.2.25 | TTL or BRPF1 | -
MAR05233: apoA1 formation | HDL remnant -> 2 apoA1 + 30 H+ + 90 PC-LD pool + 25 PE-LD pool + 30 PS-LD pool + 75 SM pool | lysosome | - | - | -
MAR05284: apoA1 phosphorylation | apoA1 + 266 ATP + 532 H2O -> 266 ADP + 23 alanine + 17 arginine + 5 asparagine + 16 aspartate + 30 glutamate + 19 glutamine + 11 glycine + 273 H+ + 6 histidine + 41 leucine + 22 lysine + 4 methionine + 8 phenylalanine + 266 Pi + 10 proline + 16 serine + 12 threonine + 5 tryptophan + 7 tyrosine + 15 valine | lysosome | - | CTSA or CTSG or LGMN or CTSZ or CTSH or CTSC or CTSD or CTSL or CTSV or CTSK or CTSS or CTSB or TPP1 or CTSW or CTSF or CTSE or CTSO | -
MAR05238: 2-lysolecithin pool formation | LDL remnant -> 25 2-lysolecithin pool + apoB100 + 110 CDP-diacylglycerol-LD-PI pool + 220 H+ + 425 PC-LD pool + 30 PE-LD pool + 160 SM pool | lysosome | - | - | -
MAR05265: apoB100 phosphorylation | apoB100 + 4560 ATP + 9120 H2O -> 4560 ADP + 275 alanine + 150 arginine + 247 asparagine + 233 aspartate + 25 cysteine + 298 glutamate + 230 glutamine + 207 glycine + 4584 H+ + 115 histidine + 285 isoleucine + 533 leucine + 357 lysine + 79 methionine + 224 phenylalanine + 4560 Pi + 171 proline + 392 serine + 300 threonine + 37 tryptophan + 151 tyrosine + 252 valine | lysosome | - | CTSA or CTSG or LGMN or CTSZ or CTSH or CTSC or CTSD or CTSL or CTSV or CTSK or CTSS or CTSB or TPP1 or CTSW or CTSF or CTSE or CTSO | -
MAR05243: 2-lysolecithin pool formation | VLDL remnant -> 165 2-lysolecithin pool + apoB100 + 7 apoE + 500 cholesterol + 1645 cholesterol-ester pool + H+ + 2165 PC-LD pool + 185 PE-LD pool + PI pool + 755 SM pool | lysosome | - | - | -
MAR05282: apoE phosphorylation | apoE + 316 ATP + 632 H2O -> 316 ADP + 39 alanine + 34 arginine + asparagine + 11 aspartate + 2 cysteine + 40 glutamate + 32 glutamine + 18 glycine + 320 H+ + 2 histidine + 2 isoleucine + 41 leucine + 13 lysine + 8 methionine + 4 phenylalanine + 316 Pi + 8 proline + 14 serine + 12 threonine + 8 tryptophan + 4 tyrosine + 24 valine | lysosome | - | CTSA or CTSG or LGMN or CTSZ or CTSH or CTSC or CTSD or CTSL or CTSV or CTSK or CTSS or CTSB or TPP1 or CTSW or CTSF or CTSE or CTSO | -
MAR05247: 2-lysolecithin pool formation | chylomicron remnant -> 2-lysolecithin pool + apoB48 + apoE + 2 cholesterol + 3 cholesterol-ester pool + 2 H+ + PC-LD pool + PE-LD pool + PI pool + PS-LD pool + SM pool + 90 TAG-chylomicron pool | lysosome | - | - | -
MAR05290: apoB48 phosphorylation | apoB48 + 4562 ATP + 9124 H2O -> 4562 ADP + 276 alanine + 150 arginine + 245 asparagine + 234 aspartate + 24 cysteine + 297 glutamate + 231 glutamine + 207 glycine + 4587 H+ + 114 histidine + 287 isoleucine + 536 leucine + 356 lysine + 79 methionine + 224 phenylalanine + 4562 Pi + 171 proline + 393 serine + 299 threonine + 37 tryptophan + 153 tyrosine + 250 valine | lysosome | - | CTSA or CTSG or LGMN or CTSZ or CTSH or CTSC or CTSD or CTSL or CTSV or CTSK or CTSS or CTSB or TPP1 or CTSW or CTSF or CTSE or CTSO | -
MAR05257: (10Z)-heptadecenoic acid formation | fatty acid-LD-PC pool (liver tissue) -> 0.0005 (10Z)-heptadecenoic acid + 0.0005 (11Z,14Z)-eicosadienoic acid + 0.0005 (11Z,14Z,17Z)-eicosatrienoic acid + 0.0005 (13Z)-eicosenoic acid + 0.0005 (13Z)-octadecenoic acid + 0.0005 (13Z,16Z)-docosadienoic acid + 0.0039 (4Z,7Z,10Z,13Z,16Z)-DPA + 0.0005 (6Z,9Z)-octadecadienoic acid + 0.0005 (6Z,9Z,12Z,15Z,18Z)-TPA + 0.0005 (6Z,9Z,12Z,15Z,18Z,21Z)-THA + 0.0005 (7Z)-octadecenoic acid + 0.0005 (7Z)-tetradecenoic acid + 0.0005 (9E)-tetradecenoic acid + 0.0005 (9Z,12Z,15Z,18Z)-TTA + 0.0005 (9Z,12Z,15Z,18Z,21Z)-TPA + 0.0005 10,13,16,19-docosatetraenoic acid + 0.0005 10,13,16-docosatriynoic acid + 0.0005 12,15,18,21-tetracosatetraenoic acid + 0.0005 13,16,19-docosatrienoic acid + 0.0005 7-palmitoleic acid + 0.0005 8,11-eicosadienoic acid + 0.0005 9-eicosenoic acid + 0.0005 9-heptadecylenic acid + 0.0011 adrenic acid + 0.0709 arachidonate + 0.0005 behenic acid + 0.0005 cerotic acid + 0.0005 cis-cetoleic acid + 0.0005 cis-erucic acid + 0.0005 cis-gondoic acid + 0.0271 cis-vaccenic acid + 0.0252 DHA + 0.0228 dihomo-gamma-linolenate + 0.0056 DPA + 0.0005 eicosanoate + 0.0005 elaidate + 0.0109 EPA + 0.0036 gamma-linolenate + 0.0005 heneicosanoic acid + 0.0005 lauric acid + 0.0005 lignocerate + 0.2479 linoleate + 0.0047 linolenate + 0.0005 margaric acid + 0.0005 mead acid + 0.0054 myristic acid + 0.0005 nervonic acid + 0.0005 nonadecylic acid + 0.1143 oleate + 0.0178 omega-3-arachidonic acid + 0.2781 palmitate + 0.0105 palmitolate + 0.0005 pentadecylic acid + 0.0005 physeteric acid + 0.1271 stearate + 0.0026 stearidonic acid + 0.0005 tricosanoic acid + 0.0005 tridecylic acid + 0.0005 ximenic acid | endoplasmic reticulum | - | - | 16137923
MAR05259: albumin phosphorylation | albumin + 608 ATP + 1216 H2O -> 608 ADP + 63 alanine + 27 arginine + 17 asparagine + 36 aspartate + 35 cysteine + 62 glutamate + 20 glutamine + 13 glycine + 619 H+ + 16 histidine + 9 isoleucine + 64 leucine + 60 lysine + 7 methionine + 35 phenylalanine + 608 Pi + 24 proline + 28 serine + 29 threonine + 2 tryptophan + 19 tyrosine + 43 valine | lysosome | - | CTSA or CTSG or LGMN or CTSZ or CTSH or CTSC or CTSD or CTSL or CTSV or CTSK or CTSS or CTSB or TPP1 or CTSW or CTSF or CTSE or CTSO | -
MAR05261: antichymotrypsin phosphorylation | antichymotrypsin + 422 ATP + 844 H2O -> 422 ADP + 34 alanine + 16 arginine + 19 asparagine + 25 aspartate + 3 cysteine + 29 glutamate + 17 glutamine + 16 glycine + 434 H+ + 9 histidine + 20 isoleucine + 59 leucine + 26 lysine + 14 methionine + 25 phenylalanine + 422 Pi + 16 proline + 30 serine + 29 threonine + 3 tryptophan + 9 tyrosine + 24 valine | lysosome | - | CTSA or CTSG or LGMN or CTSZ or CTSH or CTSC or CTSD or CTSL or CTSV or CTSK or CTSS or CTSB or TPP1 or CTSW or CTSF or CTSE or CTSO | -
MAR05263: antitrypsin phosphorylation | antitrypsin + 417 ATP + 834 H2O -> 417 ADP + 26 alanine + 7 arginine + 19 asparagine + 24 aspartate + 3 cysteine + 32 glutamate + 18 glutamine + 24 glycine + 432 H+ + 13 histidine + 20 isoleucine + 51 leucine + 34 lysine + 10 methionine + 27 phenylalanine + 417 Pi + 19 proline + 25 serine + 30 threonine + 3 tryptophan + 6 tyrosine + 27 valine | lysosome | - | CTSA or CTSG or LGMN or CTSZ or CTSH or CTSC or CTSD or CTSL or CTSV or CTSK or CTSS or CTSB or TPP1 or CTSW or CTSF or CTSE or CTSO | -
MAR05267: mitoApo-[ACP] phosphorylation | 86 ATP + 172 H2O + mitoApo-[ACP] -> 86 ADP + 3 alanine + arginine + asparagine + 13 aspartate + cysteine + 9 glutamate + 3 glutamine + 3 glycine + 100 H+ + histidine + 8 isoleucine + 10 leucine + 7 lysine + 5 methionine + 3 phenylalanine + 86 Pi + 5 proline + 3 serine + threonine + 4 tyrosine + 6 valine | mitochondria | - | - | -
MAR20185: De novo synthesis of 2Fe2S | 2 cysteine + 2 Fe2+ + NADPH -> 2 alanine + H+ + NADP+ + 2Fe2S iron-sulfur cluster | mitochondria | - | NDUFAB1 and ISCU and FDXR and FXN and LYRM4 and NFS1 and FDX2 | 31918395, 31935115
MAR20184: Synthesis of 4Fe4S from 2Fe2S | 2 ATP + 2 H2O + NADPH + 2 2Fe2S iron-sulfur cluster -> 2 ADP + 3 H+ + NADP+ + 2 Pi + 4Fe4S iron-sulfur cluster | mitochondria | - | HSCB and HSPA9 and ISCA1 and FDXR and ISCA2 and IBA57 and GLRX5 and FDX2 | 31918395, 31935115
MAR05272: fibrinogen phosphorylation | 2673 ATP + fibrinogen + 5346 H2O -> 2673 ADP + 134 alanine + 134 arginine + 138 asparagine + 176 aspartate + 48 cysteine + 186 glutamate + 110 glutamine + 262 glycine + 2747 H+ + 62 histidine + 104 isoleucine + 166 leucine + 154 lysine + 48 methionine + 98 phenylalanine + 2673 Pi + 114 proline + 278 serine + 182 threonine + 60 tryptophan + 98 tyrosine + 122 valine | lysosome | - | CTSA or CTSG or LGMN or CTSZ or CTSH or CTSC or CTSD or CTSL or CTSV or CTSK or CTSS or CTSB or TPP1 or CTSW or CTSF or CTSE or CTSO | -
MAR05274: haptoglobin phosphorylation | 405 ATP + 810 H2O + haptoglobin -> 405 ADP + 30 alanine + 9 arginine + 21 asparagine + 25 aspartate + 12 cysteine + 25 glutamate + 17 glutamine + 31 glycine + 411 H+ + 13 histidine + 18 isoleucine + 31 leucine + 35 lysine + 5 methionine + 8 phenylalanine + 405 Pi + 21 proline + 18 serine + 22 threonine + 8 tryptophan + 21 tyrosine + 36 valine | lysosome | - | CTSA or CTSG or LGMN or CTSZ or CTSH or CTSC or CTSD or CTSL or CTSV or CTSK or CTSS or CTSB or TPP1 or CTSW or CTSF or CTSE or CTSO | -